One subsystem of Sphingomonas_sp_MAG_01_testmultiplegenomes (TheMEMOLab/SalmonMicrobialGenomeAtlas_SMGA), a genome-scale metabolic model of an organism or community that the file does not name: 130 reactions and 21 genes.

1. anteisopentadecanoyl-1-acylglycerol-3-phosphate O-acyltransferase
   1-anteisopentadecanoyl-sn-glycerol 3-phosphate (12-methyl-tetradecanoyl, anteiso-C15) + fa4coa,Anteiso-C15:0 CoA Anteisopentadecanoyl-CoA -> Coenzyme A + proton + 1,2-dianteisopentadecanoyl-sn-glycerol 3-phosphate (12-methyl-tetradecanoyl, anteiso-C15)  (cytosol)
   Genes: Sphingomonas_sp._MAG_01__testmultiplegenomes.RAST.CDS.3286

2. anteisopentadecanoyl-phosphatidate cytidylyltransferase
   CTP + proton + 1,2-dianteisopentadecanoyl-sn-glycerol 3-phosphate (12-methyl-tetradecanoyl, anteiso-C15) -> CDP-1,2-dianteisopentadecanoylglycerol (12-methyl-tetradecanoyl, anteiso-C15) + Diphosphate  (cytosol)
   Genes: Sphingomonas_sp._MAG_01__testmultiplegenomes.RAST.CDS.3378

3. anteisopentadecanoyl-CDPdiacylglycerolsn-glycerol-3-phosphate 3-phosphatidyltransferase
   CDP-1,2-dianteisopentadecanoylglycerol (12-methyl-tetradecanoyl, anteiso-C15) + Glycerol 3-phosphate -> CMP + proton + Phosphatidylglycerophosphate (12-methyl-tetradecanoyl, anteiso-C15)  (cytosol)
   Genes: Sphingomonas_sp._MAG_01__testmultiplegenomes.RAST.CDS.2648

4. anteisopentadecanoyl-CDPdiacylglycerol-serine O-phosphatidyltransferase
   CDP-1,2-dianteisopentadecanoylglycerol (12-methyl-tetradecanoyl, anteiso-C15) + L-serine -> CMP + proton + Phosphatidylserine (12-methyl-tetradecanoyl, anteiso-C15)  (cytosol)
   Genes: Sphingomonas_sp._MAG_01__testmultiplegenomes.RAST.CDS.3386

5. anteisopentadecanoyl-phosphatidylserine decarboxylase
   proton + Phosphatidylserine (12-methyl-tetradecanoyl, anteiso-C15) -> Carbon dioxide + Phosphatidylethanolamine (12-methyl-tetradecanoyl, anteiso-C15)  (cytosol)
   Genes: Sphingomonas_sp._MAG_01__testmultiplegenomes.RAST.CDS.2502 or Sphingomonas_sp._MAG_01__testmultiplegenomes.RAST.CDS.3387

6. anteisoheptadecanoyl-1-acylglycerol-3-phosphate O-acyltransferase
   1-anteisoheptadecanoyl-sn-glycerol 3-phosphate (14-methyl-hexadecanoyl, anteiso-C17) + fa12coa,Anteiso-C17:0 CoA Anteisoheptadecanoyl-CoA -> Coenzyme A + 1,2-dianteisoheptadecanoyl-sn-glycerol 3-phosphate (14-methyl-hexadecanoyl, anteiso-C17)  (cytosol)
   Genes: Sphingomonas_sp._MAG_01__testmultiplegenomes.RAST.CDS.3286

7. anteisoheptadecanoyl-phosphatidate cytidylyltransferase
   CTP + proton + 1,2-dianteisoheptadecanoyl-sn-glycerol 3-phosphate (14-methyl-hexadecanoyl, anteiso-C17) -> CDP-1,2-dianteisoheptadecanoylglycerol (14-methyl-hexadecanoyl, anteiso-C17) + Diphosphate  (cytosol)
   Genes: Sphingomonas_sp._MAG_01__testmultiplegenomes.RAST.CDS.3378

8. anteisoheptadecanoyl-CDPdiacylglycerolsn-glycerol-3-phosphate 3-phosphatidyltransferase
   CDP-1,2-dianteisoheptadecanoylglycerol (14-methyl-hexadecanoyl, anteiso-C17) + Glycerol 3-phosphate -> CMP + proton + Phosphatidylglycerophosphate (14-methyl-hexadecanoyl, anteiso-C17)  (cytosol)
   Genes: Sphingomonas_sp._MAG_01__testmultiplegenomes.RAST.CDS.2648

9. anteisoheptadecanoyl-CDPdiacylglycerol-serine O-phosphatidyltransferase
   CDP-1,2-dianteisoheptadecanoylglycerol (14-methyl-hexadecanoyl, anteiso-C17) + L-serine -> CMP + proton + Phosphatidylserine (14-methyl-hexadecanoyl, anteiso-C17)  (cytosol)
   Genes: Sphingomonas_sp._MAG_01__testmultiplegenomes.RAST.CDS.3386

10. anteisoheptadecanoyl-phosphatidylserine decarboxylase
   proton + Phosphatidylserine (14-methyl-hexadecanoyl, anteiso-C17) -> Carbon dioxide + Phosphatidylethanolamine (14-methyl-hexadecanoyl, anteiso-C17)  (cytosol)
   Genes: Sphingomonas_sp._MAG_01__testmultiplegenomes.RAST.CDS.3387 or Sphingomonas_sp._MAG_01__testmultiplegenomes.RAST.CDS.2502

11. isotetradecanoyl-1-acylglycerol-3-phosphate O-acyltransferase
   1-isotetradecanoyl-sn-glycerol 3-phosphate (12-methyl-tridecanoyl, iso-C14) + fa1coa,Iso-C14:0 CoA Isotetradecanoyl-CoA -> Coenzyme A + proton + 1,2-diisotetradecanoyl-sn-glycerol 3-phosphate (12-methyl-tridecanoyl, iso-C14)  (cytosol)
   Genes: Sphingomonas_sp._MAG_01__testmultiplegenomes.RAST.CDS.3286

12. isotetradecanoyl-phosphatidate cytidylyltransferase
   CTP + proton + 1,2-diisotetradecanoyl-sn-glycerol 3-phosphate (12-methyl-tridecanoyl, iso-C14) -> CDP-1,2-diisotetradecanoylglycerol (12-methyl-tridecanoyl, iso-C14) + Diphosphate  (cytosol)
   Genes: Sphingomonas_sp._MAG_01__testmultiplegenomes.RAST.CDS.3378

13. isotetradecanoyl-CDPdiacylglycerolsn-glycerol-3-phosphate 3-phosphatidyltransferase
   CDP-1,2-diisotetradecanoylglycerol (12-methyl-tridecanoyl, iso-C14) + Glycerol 3-phosphate -> CMP + proton + Phosphatidylglycerophosphate (12-methyltridecanoyl, iso-C14)  (cytosol)
   Genes: Sphingomonas_sp._MAG_01__testmultiplegenomes.RAST.CDS.2648

14. isotetradecanoyl-CDPdiacylglycerol-serine O-phosphatidyltransferase
   CDP-1,2-diisotetradecanoylglycerol (12-methyl-tridecanoyl, iso-C14) + L-serine -> CMP + proton + Phosphatidylserine (12-methyl-tridecanoyl, iso-C14)  (cytosol)
   Genes: Sphingomonas_sp._MAG_01__testmultiplegenomes.RAST.CDS.3386

15. isotetradecanoyl-phosphatidylserine decarboxylase
   proton + Phosphatidylserine (12-methyl-tridecanoyl, iso-C14) -> Carbon dioxide + Phosphatidylethanolamine (12-methyl-tridecanoyl, iso-C14)  (cytosol)
   Genes: Sphingomonas_sp._MAG_01__testmultiplegenomes.RAST.CDS.3387 or Sphingomonas_sp._MAG_01__testmultiplegenomes.RAST.CDS.2502

16. isopentadecanoyl-1-acylglycerol-3-phosphate O-acyltransferase
   1-isopentadecanoyl-sn-glycerol 3-phosphate (13-methyl-tetradecanoyl, iso-C15) + fa3coa,Iso-C15:0 CoA Isopentadecanoyl-CoA -> Coenzyme A + proton + 1,2-diisopentadecanoyl-sn-glycerol 3-phosphate (13-methyl-tetradecanoyl, iso-C15)  (cytosol)
   Genes: Sphingomonas_sp._MAG_01__testmultiplegenomes.RAST.CDS.3286

17. isopentadecanoyl-phosphatidate cytidylyltransferase
   CTP + proton + 1,2-diisopentadecanoyl-sn-glycerol 3-phosphate (13-methyl-tetradecanoyl, iso-C15) -> CDP-1,2-diisopentadecanoylglycerol (13-methyl-tetradecanoyl, iso-C15) + Diphosphate  (cytosol)
   Genes: Sphingomonas_sp._MAG_01__testmultiplegenomes.RAST.CDS.3378

18. isopentadecanoyl-CDPdiacylglycerolsn-glycerol-3-phosphate 3-phosphatidyltransferase
   CDP-1,2-diisopentadecanoylglycerol (13-methyl-tetradecanoyl, iso-C15) + Glycerol 3-phosphate -> CMP + proton + Phosphatidylglycerophosphate (13-methyltetradecanoyl, iso-C15)  (cytosol)
   Genes: Sphingomonas_sp._MAG_01__testmultiplegenomes.RAST.CDS.2648

19. isopentadecanoyl-CDPdiacylglycerol-serine O-phosphatidyltransferase
   CDP-1,2-diisopentadecanoylglycerol (13-methyl-tetradecanoyl, iso-C15) + L-serine -> CMP + proton + Phosphatidylserine (13-methyl-tetradecanoyl, iso-C15)  (cytosol)
   Genes: Sphingomonas_sp._MAG_01__testmultiplegenomes.RAST.CDS.3386

20. isopentadecanoyl-phosphatidylserine decarboxylase
   proton + Phosphatidylserine (13-methyl-tetradecanoyl, iso-C15) -> Carbon dioxide + Phosphatidylethanolamine (13-methyl-tetradecanoyl, iso-C15)  (cytosol)
   Genes: Sphingomonas_sp._MAG_01__testmultiplegenomes.RAST.CDS.2502 or Sphingomonas_sp._MAG_01__testmultiplegenomes.RAST.CDS.3387

21. isohexadecanoyl-1-acylglycerol-3-phosphate O-acyltransferase
   1-isohexadecanoyl-sn-glycerol 3-phosphate (14-methyl-pentadecanoyl, iso-C16) + fa6coa,Iso-C16:0 CoA Isohexadecanoyl-CoA -> Coenzyme A + proton + 1,2-diisohexadecanoyl-sn-glycerol 3-phosphate (14-methyl-pentadecanoyl, iso-C16)  (cytosol)
   Genes: Sphingomonas_sp._MAG_01__testmultiplegenomes.RAST.CDS.3286

22. isohexadecanoyl-phosphatidate cytidylyltransferase
   CTP + proton + 1,2-diisohexadecanoyl-sn-glycerol 3-phosphate (14-methyl-pentadecanoyl, iso-C16) -> CDP-1,2-diisohexadecanoylglycerol (14-methyl-pentadecanoyl, iso-C16) + Diphosphate  (cytosol)
   Genes: Sphingomonas_sp._MAG_01__testmultiplegenomes.RAST.CDS.3378

23. isohexadecanoyl-CDPdiacylglycerolsn-glycerol-3-phosphate 3-phosphatidyltransferase
   CDP-1,2-diisohexadecanoylglycerol (14-methyl-pentadecanoyl, iso-C16) + Glycerol 3-phosphate -> CMP + proton + Phosphatidylglycerophosphate (14-methylpentadecanoyl, iso-C16)  (cytosol)
   Genes: Sphingomonas_sp._MAG_01__testmultiplegenomes.RAST.CDS.2648

24. isohexadecanoyl-CDPdiacylglycerol-serine O-phosphatidyltransferase
   CDP-1,2-diisohexadecanoylglycerol (14-methyl-pentadecanoyl, iso-C16) + L-serine -> CMP + proton + Phosphatidylserine (14-methyl-pentadecanoyl, iso-C16)  (cytosol)
   Genes: Sphingomonas_sp._MAG_01__testmultiplegenomes.RAST.CDS.3386

25. isohexadecanoyl-phosphatidylserine decarboxylase
   proton + Phosphatidylserine (14-methyl-pentadecanoyl, iso-C16) -> Carbon dioxide + Phosphatidylethanolamine (14-methyl-pentadecanoyl, iso-C16)  (cytosol)
   Genes: Sphingomonas_sp._MAG_01__testmultiplegenomes.RAST.CDS.3387 or Sphingomonas_sp._MAG_01__testmultiplegenomes.RAST.CDS.2502

26. isoheptadecanoyl-1-acylglycerol-3-phosphate O-acyltransferase
   1-isoheptadecanoyl-sn-glycerol 3-phosphate (15-methyl-hexadecanoyl, iso-C17) + fa11coa, Iso-C17:0 CoA Isoheptadecanoyl-CoA -> Coenzyme A + 1,2-diisoheptadecanoyl-sn-glycerol 3-phosphate (15-methyl-hexadecanoyl, iso-C17)  (cytosol)
   Genes: Sphingomonas_sp._MAG_01__testmultiplegenomes.RAST.CDS.3286

27. isoheptadecanoyl-phosphatidate cytidylyltransferase
   CTP + proton + 1,2-diisoheptadecanoyl-sn-glycerol 3-phosphate (15-methyl-hexadecanoyl, iso-C17) -> CDP-1,2-diisoheptadecanoylglycerol (15-methyl-hexadecanoyl, iso-C17) + Diphosphate  (cytosol)
   Genes: Sphingomonas_sp._MAG_01__testmultiplegenomes.RAST.CDS.3378

28. isoheptadecanoyl-CDPdiacylglycerolsn-glycerol-3-phosphate 3-phosphatidyltransferase
   CDP-1,2-diisoheptadecanoylglycerol (15-methyl-hexadecanoyl, iso-C17) + Glycerol 3-phosphate -> CMP + proton + Phosphatidylglycerophosphate (15-methyl-hexadecanoyl, iso-C17)  (cytosol)
   Genes: Sphingomonas_sp._MAG_01__testmultiplegenomes.RAST.CDS.2648

29. isoheptadecanoyl-CDPdiacylglycerol-serine O-phosphatidyltransferase
   CDP-1,2-diisoheptadecanoylglycerol (15-methyl-hexadecanoyl, iso-C17) + L-serine -> CMP + proton + Phosphatidylserine (15-methyl-hexadecanoyl, iso-C17)  (cytosol)
   Genes: Sphingomonas_sp._MAG_01__testmultiplegenomes.RAST.CDS.3386

30. isoheptadecanoyl-phosphatidylserine decarboxylase
   proton + Phosphatidylserine (15-methyl-hexadecanoyl, iso-C17) -> Carbon dioxide + Phosphatidylethanolamine (15-methyl-hexadecanoyl, iso-C17)  (cytosol)
   Genes: Sphingomonas_sp._MAG_01__testmultiplegenomes.RAST.CDS.3387 or Sphingomonas_sp._MAG_01__testmultiplegenomes.RAST.CDS.2502

31. 1-tetradecanoyl-sn-glycerol 3-phosphate O-acyltransferase (n-C14:0), EC 2.3.1.51
   1-tetradecanoyl-sn-glycerol 3-phosphate + Myristoyl-ACP (n-C14:0ACP) -> acyl carrier protein + 1,2-ditetradecanoyl-sn-glycerol 3-phosphate  (cytosol)
   Genes: Sphingomonas_sp._MAG_01__testmultiplegenomes.RAST.CDS.3626 or Sphingomonas_sp._MAG_01__testmultiplegenomes.RAST.CDS.3286

32. hexadecanoyl-ACP[acyl-carrier-protein] transferase
   Coenzyme A + Palmitoyl-ACP (n-C16:0ACP) <-> acyl carrier protein + Palmitoyl-CoA (n-C16:0CoA)  (cytosol)
   Genes: Sphingomonas_sp._MAG_01__testmultiplegenomes.RAST.CDS.2100 or Sphingomonas_sp._MAG_01__testmultiplegenomes.RAST.CDS.1396

33. stearyl-ACP[acyl-carrier-protein] transferase
   Coenzyme A + Octadecanoyl-ACP (n-C18:0ACP) <-> acyl carrier protein + Stearoyl-CoA (n-C18:0CoA)  (cytosol)
   Genes: Sphingomonas_sp._MAG_01__testmultiplegenomes.RAST.CDS.1396 or Sphingomonas_sp._MAG_01__testmultiplegenomes.RAST.CDS.2100

34. tetradecanoyl-ACP[acyl-carrier-protein] transferase
   Coenzyme A + Myristoyl-ACP (n-C14:0ACP) <-> acyl carrier protein + Tetradecanoyl-CoA (n-C14:0CoA)  (cytosol)
   Genes: Sphingomonas_sp._MAG_01__testmultiplegenomes.RAST.CDS.2100 or Sphingomonas_sp._MAG_01__testmultiplegenomes.RAST.CDS.1396

35. myristoyl-1-acylglycerol-3-phosphate O-acyltransferase
   1-tetradecanoyl-sn-glycerol 3-phosphate + Tetradecanoyl-CoA (n-C14:0CoA) -> Coenzyme A + 1,2-ditetradecanoyl-sn-glycerol 3-phosphate  (cytosol)
   Genes: Sphingomonas_sp._MAG_01__testmultiplegenomes.RAST.CDS.3286

36. CDP-diacylglycerol synthetase (n-C14:0), EC 2.7.7.41
   CTP + proton + 1,2-ditetradecanoyl-sn-glycerol 3-phosphate -> CDP-1,2-ditetradecanoylglycerol + Diphosphate  (cytosol)
   Genes: Sphingomonas_sp._MAG_01__testmultiplegenomes.RAST.CDS.3378

37. Phosphatidylglycerol synthase (n-C14:0)
   CDP-1,2-ditetradecanoylglycerol + Glycerol 3-phosphate -> CMP + proton + Phosphatidylglycerophosphate (ditetradecanoyl, n-C14:0)  (cytosol)
   Genes: Sphingomonas_sp._MAG_01__testmultiplegenomes.RAST.CDS.2648

38. Phosphatidylserine syntase (n-C14:0)
   CDP-1,2-ditetradecanoylglycerol + L-serine -> CMP + proton + phosphatidylserine (ditetradecanoyl, n-C14:0)  (cytosol)
   Genes: Sphingomonas_sp._MAG_01__testmultiplegenomes.RAST.CDS.3386

39. Phosphatidylserine decarboxylase (n-C14:0)
   proton + phosphatidylserine (ditetradecanoyl, n-C14:0) -> Carbon dioxide + phosphatidylethanolamine (ditetradecanoyl, n-C14:0)  (cytosol)
   Genes: Sphingomonas_sp._MAG_01__testmultiplegenomes.RAST.CDS.3387 or Sphingomonas_sp._MAG_01__testmultiplegenomes.RAST.CDS.2502

40. stearoyl-1-acylglycerol-3-phosphate O-acyltransferase
   1-octadecanoyl-sn-glycerol 3-phosphate + Stearoyl-CoA (n-C18:0CoA) -> Coenzyme A + 1,2-dioctadecanoyl-sn-glycerol 3-phosphate  (cytosol)
   Genes: Sphingomonas_sp._MAG_01__testmultiplegenomes.RAST.CDS.3286

41. CDP-diacylglycerol synthetase (n-C18:0), EC 2.7.7.41
   CTP + proton + 1,2-dioctadecanoyl-sn-glycerol 3-phosphate -> CDP-1,2-dioctadecanoylglycerol + Diphosphate  (cytosol)
   Genes: Sphingomonas_sp._MAG_01__testmultiplegenomes.RAST.CDS.3378

42. Phosphatidylglycerol synthase (n-C18:0), EC 2.7.8.5
   CDP-1,2-dioctadecanoylglycerol + Glycerol 3-phosphate -> CMP + proton + Phosphatidylglycerophosphate (dioctadecanoyl, n-C18:0)  (cytosol)
   Genes: Sphingomonas_sp._MAG_01__testmultiplegenomes.RAST.CDS.2648

43. phosphatidylglycerol phosphate phosphatase (n-C18:0), EC 3.1.3.27
   Water + Phosphatidylglycerophosphate (dioctadecanoyl, n-C18:0) -> Phosphatidylglycerol (dioctadecanoyl, n-C18:0) + hydrogenphosphate  (cytosol)

44. stearoyl-cardiolipin synthase
   2 Phosphatidylglycerol (dioctadecanoyl, n-C18:0) <-> cardiolipin (tetraoctadecanoyl, n-C18:0) + Glycerol  (cytosol)

45. Glycerol Kinase, EC 2.7.1.30
   ATP + Glycerol -> ADP + Glycerol 3-phosphate + proton  (cytosol)
   Genes: Sphingomonas_sp._MAG_01__testmultiplegenomes.RAST.CDS.1049

46. glycerol-3-phosphate acyltransferase (C12:0), EC 2.3.1.15
   Dodecanoyl-ACP (n-C12:0ACP) + Glycerol 3-phosphate -> 1-acyl-sn-glycerol 3-phosphate(2-) + acyl carrier protein  (cytosol)
   Genes: Sphingomonas_sp._MAG_01__testmultiplegenomes.RAST.CDS.3977 or Sphingomonas_sp._MAG_01__testmultiplegenomes.RAST.CDS.1399

47. 1-tetradecanoyl-sn-glycerol 3-phosphate O-acyltransferase (n-C12:0), EC 2.3.1.51
   1-acyl-sn-glycerol 3-phosphate(2-) + Dodecanoyl-ACP (n-C12:0ACP) -> acyl carrier protein + 1,2-didodecanoyl-sn-glycerol 3-phosphate  (cytosol)
   Genes: Sphingomonas_sp._MAG_01__testmultiplegenomes.RAST.CDS.3286

48. CDP-diacylglycerol synthetase (n-C12:0), EC 2.7.7.41
   CTP + proton + 1,2-didodecanoyl-sn-glycerol 3-phosphate -> CDP-1,2-didodecanoylglycerol + Diphosphate  (cytosol)
   Genes: Sphingomonas_sp._MAG_01__testmultiplegenomes.RAST.CDS.3378

49. Phosphatidylglycerol synthase (n-C12:0), EC 2.7.8.5
   CDP-1,2-didodecanoylglycerol + Glycerol 3-phosphate -> CMP + proton + Phosphatidylglycerophosphate (didodecanoyl, n-C12:0)  (cytosol)
   Genes: Sphingomonas_sp._MAG_01__testmultiplegenomes.RAST.CDS.2648

50. Phosphatidylserine syntase (n-C12:0), EC 2.7.8.8
   CDP-1,2-didodecanoylglycerol + L-serine -> CMP + proton + phosphatidylserine (didodecanoyl, n-C12:0)  (cytosol)
   Genes: Sphingomonas_sp._MAG_01__testmultiplegenomes.RAST.CDS.3386

51. Phosphatidylserine decarboxylase (n-C12:0), EC 4.1.1.65
   proton + phosphatidylserine (didodecanoyl, n-C12:0) -> Carbon dioxide + phosphatidylethanolamine (didodecanoyl, n-C12:0)  (cytosol)
   Genes: Sphingomonas_sp._MAG_01__testmultiplegenomes.RAST.CDS.3387 or Sphingomonas_sp._MAG_01__testmultiplegenomes.RAST.CDS.2502

52. Lysophospholipase L1 (2-acylglycerophosphotidate, n-C12:0)
   1-acyl-sn-glycerol 3-phosphate(2-) + Water -> laurate + Glycerol 3-phosphate + proton  (cytosol)
   Genes: Sphingomonas_sp._MAG_01__testmultiplegenomes.RAST.CDS.2579

53. glycerol-3-phosphate acyltransferase (C14:1), EC 2.3.1.15
   Glycerol 3-phosphate + cis-tetradec-7-enoyl-[acyl-carrier protein] (n-C14:1) -> 1-tetradec-7-enoyl-sn-glycerol 3-phosphate + acyl carrier protein  (cytosol)
   Genes: Sphingomonas_sp._MAG_01__testmultiplegenomes.RAST.CDS.3977 or Sphingomonas_sp._MAG_01__testmultiplegenomes.RAST.CDS.1399

54. 1-tetradec-7-enoyl-sn-glycerol 3-phosphate O-acyltransferase (n-C14:1), EC 2.3.1.51
   1-tetradec-7-enoyl-sn-glycerol 3-phosphate + cis-tetradec-7-enoyl-[acyl-carrier protein] (n-C14:1) -> acyl carrier protein + 1,2-ditetradec-7-enoyl-sn-glycerol 3-phosphate  (cytosol)
   Genes: Sphingomonas_sp._MAG_01__testmultiplegenomes.RAST.CDS.3286

55. CDP-diacylglycerol synthetase (n-C14:1), EC 2.7.7.41
   CTP + proton + 1,2-ditetradec-7-enoyl-sn-glycerol 3-phosphate -> CDP-1,2-ditetradec-7-enoylglycerol + Diphosphate  (cytosol)
   Genes: Sphingomonas_sp._MAG_01__testmultiplegenomes.RAST.CDS.3378

56. Phosphatidylglycerol synthase (n-C14:1)
   CDP-1,2-ditetradec-7-enoylglycerol + Glycerol 3-phosphate -> CMP + proton + Phosphatidylglycerophosphate (ditetradec-7-enoyl, n-C14:1)  (cytosol)
   Genes: Sphingomonas_sp._MAG_01__testmultiplegenomes.RAST.CDS.2648

57. Phosphatidylserine syntase (n-C14:1)
   CDP-1,2-ditetradec-7-enoylglycerol + L-serine -> CMP + proton + phosphatidylserine (ditetradec-7-enoyl, n-C14:1)  (cytosol)
   Genes: Sphingomonas_sp._MAG_01__testmultiplegenomes.RAST.CDS.3386

58. Phosphatidylserine decarboxylase (n-C14:1)
   proton + phosphatidylserine (ditetradec-7-enoyl, n-C14:1) -> Carbon dioxide + phosphatidylethanolamine (ditetradec-7-enoyl, n-C14:1)  (cytosol)
   Genes: Sphingomonas_sp._MAG_01__testmultiplegenomes.RAST.CDS.2502 or Sphingomonas_sp._MAG_01__testmultiplegenomes.RAST.CDS.3387

59. Lysophospholipase L1 (2-acylglycerophosphotidate, n-C14:1)
   1-tetradec-7-enoyl-sn-glycerol 3-phosphate + Water -> Glycerol 3-phosphate + proton + tetradecenoate (n-C14:1)  (cytosol)
   Genes: Sphingomonas_sp._MAG_01__testmultiplegenomes.RAST.CDS.2579

60. glycerol-3-phosphate acyltransferase (C16:0), EC 2.3.1.15
   Glycerol 3-phosphate + Palmitoyl-ACP (n-C16:0ACP) -> 1-hexadecanoyl-sn-glycerol 3-phosphate + acyl carrier protein  (cytosol)
   Genes: Sphingomonas_sp._MAG_01__testmultiplegenomes.RAST.CDS.1399 or Sphingomonas_sp._MAG_01__testmultiplegenomes.RAST.CDS.3977

61. palmitoyl-1-acylglycerol-3-phosphate O-acyltransferase
   1-hexadecanoyl-sn-glycerol 3-phosphate + Palmitoyl-CoA (n-C16:0CoA) -> Coenzyme A + 1,2-dihexadecanoyl-sn-glycerol 3-phosphate  (cytosol)
   Genes: Sphingomonas_sp._MAG_01__testmultiplegenomes.RAST.CDS.3286

62. CDP-diacylglycerol synthetase (n-C16:0), EC 2.7.7.41
   CTP + proton + 1,2-dihexadecanoyl-sn-glycerol 3-phosphate -> CDP-1,2-dihexadecanoylglycerol + Diphosphate  (cytosol)
   Genes: Sphingomonas_sp._MAG_01__testmultiplegenomes.RAST.CDS.3378

63. Phosphatidylglycerol synthase (n-C16:0), EC 2.7.8.5
   CDP-1,2-dihexadecanoylglycerol + Glycerol 3-phosphate -> CMP + proton + Phosphatidylglycerophosphate (dihexadecanoyl, n-C16:0)  (cytosol)
   Genes: Sphingomonas_sp._MAG_01__testmultiplegenomes.RAST.CDS.2648

64. Phosphatidylserine syntase (n-C16:0), EC 2.7.8.8
   CDP-1,2-dihexadecanoylglycerol + L-serine -> CMP + proton + phosphatidylserine (dihexadecanoyl, n-C16:0)  (cytosol)
   Genes: Sphingomonas_sp._MAG_01__testmultiplegenomes.RAST.CDS.3386

65. Phosphatidylserine decarboxylase (n-C16:0), EC 4.1.1.65
   proton + phosphatidylserine (dihexadecanoyl, n-C16:0) -> Carbon dioxide + phosphatidylethanolamine (dihexadecanoyl, n-C16:0)  (cytosol)
   Genes: Sphingomonas_sp._MAG_01__testmultiplegenomes.RAST.CDS.2502 or Sphingomonas_sp._MAG_01__testmultiplegenomes.RAST.CDS.3387

66. 1-hexadecanoyl-sn-glycerol 3-phosphate O-acyltransferase (n-C16:0), EC 2.3.1.51
   1-hexadecanoyl-sn-glycerol 3-phosphate + Palmitoyl-ACP (n-C16:0ACP) -> acyl carrier protein + 1,2-dihexadecanoyl-sn-glycerol 3-phosphate  (cytosol)
   Genes: Sphingomonas_sp._MAG_01__testmultiplegenomes.RAST.CDS.3286

67. Lysophospholipase L1 (2-acylglycerophosphotidate, n-C16:0)
   1-hexadecanoyl-sn-glycerol 3-phosphate + Water -> Glycerol 3-phosphate + proton + Hexadecanoate (n-C16:0)  (cytosol)
   Genes: Sphingomonas_sp._MAG_01__testmultiplegenomes.RAST.CDS.2579

68. glycerol-3-phosphate acyltransferase (C18:0), EC 2.3.1.15
   Glycerol 3-phosphate + Octadecanoyl-ACP (n-C18:0ACP) -> 1-octadecanoyl-sn-glycerol 3-phosphate + acyl carrier protein  (cytosol)

69. 1-octadecanoyl-sn-glycerol 3-phosphate O-acyltransferase (n-C18:0), EC 2.3.1.51
   1-octadecanoyl-sn-glycerol 3-phosphate + Octadecanoyl-ACP (n-C18:0ACP) -> acyl carrier protein + 1,2-dioctadecanoyl-sn-glycerol 3-phosphate  (cytosol)
   Genes: Sphingomonas_sp._MAG_01__testmultiplegenomes.RAST.CDS.3286

70. Lysophospholipase L1 (2-acylglycerophosphotidate, n-C18:0)
   1-octadecanoyl-sn-glycerol 3-phosphate + Water -> Glycerol 3-phosphate + proton + octadecanoate (n-C18:0)  (cytosol)
   Genes: Sphingomonas_sp._MAG_01__testmultiplegenomes.RAST.CDS.2579

71. Glycerol-3-Phosphate Dehydrogenase (NAD), EC 1.1.1.8, 1.1.1.94
   Glycerol 3-phosphate + Nicotinamide adenine dinucleotide <-> Dihydroxyacetone phosphate + proton + Nicotinamide adenine dinucleotide - reduced  (cytosol)
   Genes: Sphingomonas_sp._MAG_01__testmultiplegenomes.RAST.CDS.3058

72. Alkaline Phosphatase, EC 3.1.3, 3.1.3.1, 3.1.3.2
   Dihydroxyacetone phosphate + Water -> glycerone + hydrogenphosphate  (cytosol)
   Genes: Sphingomonas_sp._MAG_01__testmultiplegenomes.RAST.CDS.3246 or Sphingomonas_sp._MAG_01__testmultiplegenomes.RAST.CDS.261 or Sphingomonas_sp._MAG_01__testmultiplegenomes.RAST.CDS.3283

73. glycerol-3-phosphate dehydrogenase (NADP), EC 1.1.1.94
   Glycerol 3-phosphate + Nicotinamide adenine dinucleotide phosphate -> Dihydroxyacetone phosphate + proton + Nicotinamide adenine dinucleotide phosphate - reduced  (cytosol)
   Genes: Sphingomonas_sp._MAG_01__testmultiplegenomes.RAST.CDS.3058

74. glycerol-3-phosphate dehydrogenase (ubiquinone-8)
   Glycerol 3-phosphate + Ubiquinone-8 -> Dihydroxyacetone phosphate + Ubiquinol-8  (cytosol)
   Genes: Sphingomonas_sp._MAG_01__testmultiplegenomes.RAST.CDS.1048 or Sphingomonas_sp._MAG_01__testmultiplegenomes.RAST.CDS.3731

75. glycerol-3-phosphate dehydrogenase (menaquinone-8)
   Glycerol 3-phosphate + Menaquinone 8 -> Dihydroxyacetone phosphate + Menaquinol 8  (cytosol)
   Genes: Sphingomonas_sp._MAG_01__testmultiplegenomes.RAST.CDS.1048 or Sphingomonas_sp._MAG_01__testmultiplegenomes.RAST.CDS.3731

76. glycerol-3-phosphate dehydrogenase (demethylmenaquinone-8), EC 1.1.99.5
   2-Demethylmenaquinone 8 + Glycerol 3-phosphate -> 2-Demethylmenaquinol 8 + Dihydroxyacetone phosphate  (cytosol)
   Genes: Sphingomonas_sp._MAG_01__testmultiplegenomes.RAST.CDS.3731 or Sphingomonas_sp._MAG_01__testmultiplegenomes.RAST.CDS.1048

77. glycerol 3 phosphate dehydrogenase FAD irreversible
   Flavin adenine dinucleotide oxidized + Glycerol 3-phosphate -> Dihydroxyacetone phosphate + Flavin adenine dinucleotide reduced  (cytosol)
   Genes: Sphingomonas_sp._MAG_01__testmultiplegenomes.RAST.CDS.1048 or Sphingomonas_sp._MAG_01__testmultiplegenomes.RAST.CDS.3731

78. Phosphatidylglycerol synthase (n-C16:1), EC 2.7.8.5
   CDP-1,2-dihexadec-9-enoylglycerol + Glycerol 3-phosphate -> CMP + proton + Phosphatidylglycerophosphate (dihexadec-9-enoyl, n-C16:1)  (cytosol)
   Genes: Sphingomonas_sp._MAG_01__testmultiplegenomes.RAST.CDS.2648

79. Phosphatidylglycerol synthase (n-C18:1), EC 2.7.8.5
   CDP-1,2-dioctadec-11-enoylglycerol + Glycerol 3-phosphate -> CMP + proton + Phosphatidylglycerophosphate (dioctadec-11-enoyl, n-C18:1)  (cytosol)
   Genes: Sphingomonas_sp._MAG_01__testmultiplegenomes.RAST.CDS.2648

80. Phosphatidylserine syntase (n-C18:0), EC 2.7.8.8
   CDP-1,2-dioctadecanoylglycerol + L-serine -> CMP + proton + phosphatidylserine (dioctadecanoyl, n-C18:0)  (cytosol)
   Genes: Sphingomonas_sp._MAG_01__testmultiplegenomes.RAST.CDS.3386

81. Phosphatidylserine decarboxylase (n-C18:0), EC 4.1.1.65
   proton + phosphatidylserine (dioctadecanoyl, n-C18:0) -> Carbon dioxide + phosphatidylethanolamine (dioctadecanoyl, n-C18:0)  (cytosol)
   Genes: Sphingomonas_sp._MAG_01__testmultiplegenomes.RAST.CDS.3387 or Sphingomonas_sp._MAG_01__testmultiplegenomes.RAST.CDS.2502

82. 1-hexadec-7-enoyl-sn-glycerol 3-phosphate O-acyltransferase (n-C16:1), EC 2.3.1.51
   1-hexadec-9-enoyl-sn-glycerol 3-phosphate + cis-hexadec-9-enoyl-[acyl-carrier protein] (n-C16:1) -> acyl carrier protein + 1,2-dihexadec-9-enoyl-sn-glycerol 3-phosphate  (cytosol)
   Genes: Sphingomonas_sp._MAG_01__testmultiplegenomes.RAST.CDS.3286

83. CDP-diacylglycerol synthetase (n-C16:1), EC 2.7.7.41
   CTP + proton + 1,2-dihexadec-9-enoyl-sn-glycerol 3-phosphate -> CDP-1,2-dihexadec-9-enoylglycerol + Diphosphate  (cytosol)
   Genes: Sphingomonas_sp._MAG_01__testmultiplegenomes.RAST.CDS.3378

84. Phosphatidylserine syntase (n-C16:1), EC 2.7.8.8
   CDP-1,2-dihexadec-9-enoylglycerol + L-serine -> CMP + proton + phosphatidylserine (dihexadec-9-enoyl, n-C16:1)  (cytosol)
   Genes: Sphingomonas_sp._MAG_01__testmultiplegenomes.RAST.CDS.3386

85. Phosphatidylserine decarboxylase (n-C16:1), EC 4.1.1.65
   proton + phosphatidylserine (dihexadec-9-enoyl, n-C16:1) -> Carbon dioxide + phosphatidylethanolamine (dihexadec-9enoyl, n-C16:1)  (cytosol)
   Genes: Sphingomonas_sp._MAG_01__testmultiplegenomes.RAST.CDS.3387 or Sphingomonas_sp._MAG_01__testmultiplegenomes.RAST.CDS.2502

86. 1-octadec-7-enoyl-sn-glycerol 3-phosphate O-acyltransferase (n-C18:1), EC 2.3.1.51
   1-octadec-11-enoyl-sn-glycerol 3-phosphate + cis-octadec-11-enoyl-[acyl-carrier protein] (n-C18:1) -> acyl carrier protein + 1,2-dioctadec-11-enoyl-sn-glycerol 3-phosphate  (cytosol)
   Genes: Sphingomonas_sp._MAG_01__testmultiplegenomes.RAST.CDS.3626 or Sphingomonas_sp._MAG_01__testmultiplegenomes.RAST.CDS.3286

87. CDP-diacylglycerol synthetase (n-C18:1), EC 2.7.7.41
   CTP + proton + 1,2-dioctadec-11-enoyl-sn-glycerol 3-phosphate -> CDP-1,2-dioctadec-11-enoylglycerol + Diphosphate  (cytosol)
   Genes: Sphingomonas_sp._MAG_01__testmultiplegenomes.RAST.CDS.3378

88. Phosphatidylserine syntase (n-C18:1), EC 2.7.8.8
   CDP-1,2-dioctadec-11-enoylglycerol + L-serine -> CMP + proton + phosphatidylserine (dioctadec-11-enoyl, n-C18:1)  (cytosol)
   Genes: Sphingomonas_sp._MAG_01__testmultiplegenomes.RAST.CDS.3386

89. Phosphatidylserine decarboxylase (n-C18:1), EC 4.1.1.65
   proton + phosphatidylserine (dioctadec-11-enoyl, n-C18:1) -> Carbon dioxide + phosphatidylethanolamine (dioctadec-11-enoyl, n-C18:1)  (cytosol)
   Genes: Sphingomonas_sp._MAG_01__testmultiplegenomes.RAST.CDS.2502 or Sphingomonas_sp._MAG_01__testmultiplegenomes.RAST.CDS.3387

90. Glycerophosphodiester Phosphodiesterase (Glycerophosphocholine), EC 3.1.4.2, 3.1.4.46
   sn-Glycero-3-phosphocholine + Water -> Choline + Glycerol 3-phosphate + proton  (cytosol)
   Genes: Sphingomonas_sp._MAG_01__testmultiplegenomes.RAST.CDS.1364

91. Glycerophosphodiester phosphodiesterase (Glycerophosphoserine), EC 3.1.4.46
   Glycerophosphoserine + Water -> Glycerol 3-phosphate + proton + L-serine  (cytosol)
   Genes: Sphingomonas_sp._MAG_01__testmultiplegenomes.RAST.CDS.1364

92. Lysophospholipase L1 (2-acylglycerophosphotidate, n-C14:0)
   1-tetradecanoyl-sn-glycerol 3-phosphate + Water -> Glycerol 3-phosphate + proton + tetradecanoate (n-C14:0)  (cytosol)
   Genes: Sphingomonas_sp._MAG_01__testmultiplegenomes.RAST.CDS.2579

93. Lysophospholipase L1 (2-acylglycerophosphotidate, n-C16:1)
   1-hexadec-9-enoyl-sn-glycerol 3-phosphate + Water -> Glycerol 3-phosphate + proton + Hexadecenoate (n-C16:1)  (cytosol)
   Genes: Sphingomonas_sp._MAG_01__testmultiplegenomes.RAST.CDS.2579

94. Lysophospholipase L1 (2-acylglycerophosphotidate, n-C18:1)
   1-octadec-11-enoyl-sn-glycerol 3-phosphate + Water -> Glycerol 3-phosphate + proton + octadecenoate (n-C18:1)  (cytosol)
   Genes: Sphingomonas_sp._MAG_01__testmultiplegenomes.RAST.CDS.2579

95. Lysophospholipase L1 (2-acylglycerophosphoethanolamine, n-C12:0)
   1-Acyl-sn-glycero-3-phosphoethanolamine (n-C12:0) + Water -> laurate + sn-Glycero-3-phosphoethanolamine + proton  (cytosol)
   Genes: Sphingomonas_sp._MAG_01__testmultiplegenomes.RAST.CDS.2579

96. Glycerophosphodiester phosphodiesterase (Glycerophosphoethanolamine), EC 3.1.4.2, 3.1.4.46
   sn-Glycero-3-phosphoethanolamine + Water -> Ethanolamine + Glycerol 3-phosphate + proton  (cytosol)
   Genes: Sphingomonas_sp._MAG_01__testmultiplegenomes.RAST.CDS.1364

97. Lysophospholipase L1 (2-acylglycerophosphoethanolamine, n-C14:0)
   1-Acyl-sn-glycero-3-phosphoethanolamine (n-C14:0) + Water -> sn-Glycero-3-phosphoethanolamine + proton + tetradecanoate (n-C14:0)  (cytosol)
   Genes: Sphingomonas_sp._MAG_01__testmultiplegenomes.RAST.CDS.2579

98. Lysophospholipase L1 (2-acylglycerophosphoethanolamine, n-C14:1)
   1-Acyl-sn-glycero-3-phosphoethanolamine (n-C14:1) + Water -> sn-Glycero-3-phosphoethanolamine + proton + tetradecenoate (n-C14:1)  (cytosol)
   Genes: Sphingomonas_sp._MAG_01__testmultiplegenomes.RAST.CDS.2579

99. Lysophospholipase L1 (2-acylglycerophosphoethanolamine, n-C16:0)
   1-Acyl-sn-glycero-3-phosphoethanolamine (n-C16:0) + Water -> sn-Glycero-3-phosphoethanolamine + proton + Hexadecanoate (n-C16:0)  (cytosol)
   Genes: Sphingomonas_sp._MAG_01__testmultiplegenomes.RAST.CDS.2579

100. Lysophospholipase L1 (2-acylglycerophosphoethanolamine, n-C16:1)
   1-Acyl-sn-glycero-3-phosphoethanolamine (n-C16:1) + Water -> sn-Glycero-3-phosphoethanolamine + proton + Hexadecenoate (n-C16:1)  (cytosol)
   Genes: Sphingomonas_sp._MAG_01__testmultiplegenomes.RAST.CDS.2579

101. Lysophospholipase L1 (2-acylglycerophosphoglycerol, n-C12:0)
   1-Acyl-sn-glycero-3-phosphoglycerol (n-C12:0) + Water -> laurate + Glycerophosphoglycerol + proton  (cytosol)
   Genes: Sphingomonas_sp._MAG_01__testmultiplegenomes.RAST.CDS.2579

102. Glycerophosphodiester phosphodiesterase (Glycerophosphoglycerol), EC 3.1.4.46
   Glycerophosphoglycerol + Water -> Glycerol 3-phosphate + Glycerol + proton  (cytosol)
   Genes: Sphingomonas_sp._MAG_01__testmultiplegenomes.RAST.CDS.1364

103. Lysophospholipase L1 (2-acylglycerophosphoglycerol, n-C14:0)
   1-Acyl-sn-glycero-3-phosphoglycerol (n-C14:0) + Water -> Glycerophosphoglycerol + proton + tetradecanoate (n-C14:0)  (cytosol)
   Genes: Sphingomonas_sp._MAG_01__testmultiplegenomes.RAST.CDS.2579

104. Lysophospholipase L1 (2-acylglycerophosphoglycerol, n-C14:1)
   1-Acyl-sn-glycero-3-phosphoglycerol (n-C14:1) + Water -> Glycerophosphoglycerol + proton + tetradecenoate (n-C14:1)  (cytosol)
   Genes: Sphingomonas_sp._MAG_01__testmultiplegenomes.RAST.CDS.2579

105. Lysophospholipase L1 (2-acylglycerophosphoglycerol, n-C16:0)
   1-Acyl-sn-glycero-3-phosphoglycerol (n-C16:0) + Water -> Glycerophosphoglycerol + proton + Hexadecanoate (n-C16:0)  (cytosol)
   Genes: Sphingomonas_sp._MAG_01__testmultiplegenomes.RAST.CDS.2579

106. Lysophospholipase L1 (2-acylglycerophosphoglycerol, n-C16:1)
   1-Acyl-sn-glycero-3-phosphoglycerol (n-C16:1) + Water -> Glycerophosphoglycerol + proton + Hexadecenoate (n-C16:1)  (cytosol)
   Genes: Sphingomonas_sp._MAG_01__testmultiplegenomes.RAST.CDS.2579

107. Lysophospholipase L1 (2-acylglycerophosphoglycerol, n-C18:0)
   1-Acyl-sn-glycero-3-phosphoglycerol (n-C18:0) + Water -> Glycerophosphoglycerol + proton + octadecanoate (n-C18:0)  (cytosol)
   Genes: Sphingomonas_sp._MAG_01__testmultiplegenomes.RAST.CDS.2579

108. Lysophospholipase L1 (2-acylglycerophosphoglycerol, n-C18:1)
   1-Acyl-sn-glycero-3-phosphoglycerol (n-C18:1) + Water -> Glycerophosphoglycerol + proton + octadecenoate (n-C18:1)  (cytosol)
   Genes: Sphingomonas_sp._MAG_01__testmultiplegenomes.RAST.CDS.2579

109. Lysophospholipase L2 (2-acylglycerophosphotidate, n-C12:0), EC 3.1.1.5
   2-dodecanoyl-sn-glycerol 3-phosphate + Water -> laurate + Glycerol 3-phosphate + 2 proton  (cytosol)
   Genes: Sphingomonas_sp._MAG_01__testmultiplegenomes.RAST.CDS.2579

110. Lysophospholipase L2 (2-acylglycerophosphotidate, n-C14:0), EC 3.1.1.5
   2-tetradecanoyl-sn-glycerol 3-phosphate + Water -> Glycerol 3-phosphate + 2 proton + tetradecanoate (n-C14:0)  (cytosol)
   Genes: Sphingomonas_sp._MAG_01__testmultiplegenomes.RAST.CDS.2579

111. Lysophospholipase L2 (2-acylglycerophosphotidate, n-C14:1), EC 3.1.1.5
   2-tetradec-7-enoyl-sn-glycerol 3-phosphate + Water -> Glycerol 3-phosphate + 2 proton + tetradecenoate (n-C14:1)  (cytosol)
   Genes: Sphingomonas_sp._MAG_01__testmultiplegenomes.RAST.CDS.2579

112. Lysophospholipase L2 (2-acylglycerophosphotidate, n-C16:0), EC 3.1.1.5
   2-hexadecanoyl-sn-glycerol 3-phosphate + Water -> Glycerol 3-phosphate + 2 proton + Hexadecanoate (n-C16:0)  (cytosol)
   Genes: Sphingomonas_sp._MAG_01__testmultiplegenomes.RAST.CDS.2579

113. Lysophospholipase L2 (2-acylglycerophosphotidate, n-C16:1)
   2-hexadec-9-enoyl-sn-glycerol 3-phosphate + Water -> Glycerol 3-phosphate + 2 proton + Hexadecenoate (n-C16:1)  (cytosol)
   Genes: Sphingomonas_sp._MAG_01__testmultiplegenomes.RAST.CDS.2579

114. Lysophospholipase L2 (2-acylglycerophosphotidate, n-C18:0), EC 3.1.1.5
   2-octadecanoyl-sn-glycerol 3-phosphate + Water -> Glycerol 3-phosphate + 2 proton + octadecanoate (n-C18:0)  (cytosol)
   Genes: Sphingomonas_sp._MAG_01__testmultiplegenomes.RAST.CDS.2579

115. Lysophospholipase L2 (2-acylglycerophosphotidate, n-C18:1)
   2-octadec-11-enoyl-sn-glycerol 3-phosphate + Water -> Glycerol 3-phosphate + 2 proton + octadecenoate (n-C18:1)  (cytosol)
   Genes: Sphingomonas_sp._MAG_01__testmultiplegenomes.RAST.CDS.2579

116. Lysophospholipase L2 (2-acylglycerophosphoethanolamine, n-C12:0)
   2-Acyl-sn-glycero-3-phosphoethanolamine (n-C12:0) + Water -> laurate + sn-Glycero-3-phosphoethanolamine + proton  (cytosol)
   Genes: Sphingomonas_sp._MAG_01__testmultiplegenomes.RAST.CDS.2579

117. Lysophospholipase L2 (2-acylglycerophosphoethanolamine, n-C14:0)
   2-Acyl-sn-glycero-3-phosphoethanolamine (n-C14:0) + Water -> sn-Glycero-3-phosphoethanolamine + proton + tetradecanoate (n-C14:0)  (cytosol)
   Genes: Sphingomonas_sp._MAG_01__testmultiplegenomes.RAST.CDS.2579

118. Lysophospholipase L2 (2-acylglycerophosphoethanolamine, n-C14:1)
   2-Acyl-sn-glycero-3-phosphoethanolamine (n-C14:1) + Water -> sn-Glycero-3-phosphoethanolamine + proton + tetradecenoate (n-C14:1)  (cytosol)
   Genes: Sphingomonas_sp._MAG_01__testmultiplegenomes.RAST.CDS.2579

119. Lysophospholipase L2 (2-acylglycerophosphoethanolamine, n-C16:0), EC 3.1.1.5
   2-Acyl-sn-glycero-3-phosphoethanolamine (n-C16:0) + Water -> sn-Glycero-3-phosphoethanolamine + proton + Hexadecanoate (n-C16:0)  (cytosol)
   Genes: Sphingomonas_sp._MAG_01__testmultiplegenomes.RAST.CDS.2579

120. Lysophospholipase L2 (2-acylglycerophosphoethanolamine, n-C16:1)
   2-Acyl-sn-glycero-3-phosphoethanolamine (n-C16:1) + Water -> sn-Glycero-3-phosphoethanolamine + proton + Hexadecenoate (n-C16:1)  (cytosol)
   Genes: Sphingomonas_sp._MAG_01__testmultiplegenomes.RAST.CDS.2579

121. Lysophospholipase L2 (2-acylglycerophosphoethanolamine, n-C18:0), EC 3.1.1.5
   2-Acyl-sn-glycero-3-phosphoethanolamine (n-C18:0) + Water -> sn-Glycero-3-phosphoethanolamine + proton + octadecanoate (n-C18:0)  (cytosol)
   Genes: Sphingomonas_sp._MAG_01__testmultiplegenomes.RAST.CDS.2579

122. Lysophospholipase L2 (2-acylglycerophosphoethanolamine, n-C18:1)
   2-Acyl-sn-glycero-3-phosphoethanolamine (n-C18:1) + Water -> sn-Glycero-3-phosphoethanolamine + proton + octadecenoate (n-C18:1)  (cytosol)
   Genes: Sphingomonas_sp._MAG_01__testmultiplegenomes.RAST.CDS.2579

123. Lysophospholipase L2 (2-acylglycerophosphoglycerol, n-C12:0)
   2-Acyl-sn-glycero-3-phosphoglycerol (n-C12:0) + Water -> laurate + Glycerophosphoglycerol + proton  (cytosol)
   Genes: Sphingomonas_sp._MAG_01__testmultiplegenomes.RAST.CDS.2579

124. Lysophospholipase L2 (2-acylglycerophosphoglycerol, n-C14:0)
   2-Acyl-sn-glycero-3-phosphoglycerol (n-C14:0) + Water -> Glycerophosphoglycerol + proton + tetradecanoate (n-C14:0)  (cytosol)
   Genes: Sphingomonas_sp._MAG_01__testmultiplegenomes.RAST.CDS.2579

125. Lysophospholipase L2 (2-acylglycerophosphoglycerol, n-C14:1)
   2-Acyl-sn-glycero-3-phosphoglycerol (n-C14:1) + Water -> Glycerophosphoglycerol + proton + tetradecenoate (n-C14:1)  (cytosol)
   Genes: Sphingomonas_sp._MAG_01__testmultiplegenomes.RAST.CDS.2579

126. Lysophospholipase L2 (2-acylglycerophosphoglycerol, n-C16:0)
   2-Acyl-sn-glycero-3-phosphoglycerol (n-C16:0) + Water -> Glycerophosphoglycerol + proton + Hexadecanoate (n-C16:0)  (cytosol)
   Genes: Sphingomonas_sp._MAG_01__testmultiplegenomes.RAST.CDS.2579

127. Lysophospholipase L2 (2-acylglycerophosphoglycerol, n-C16:1)
   2-Acyl-sn-glycero-3-phosphoglycerol (n-C16:1) + Water -> Glycerophosphoglycerol + proton + Hexadecenoate (n-C16:1)  (cytosol)
   Genes: Sphingomonas_sp._MAG_01__testmultiplegenomes.RAST.CDS.2579

128. Lysophospholipase L2 (2-acylglycerophosphoglycerol, n-C18:0)
   2-Acyl-sn-glycero-3-phosphoglycerol (n-C18:0) + Water -> Glycerophosphoglycerol + proton + octadecanoate (n-C18:0)  (cytosol)
   Genes: Sphingomonas_sp._MAG_01__testmultiplegenomes.RAST.CDS.2579

129. Lysophospholipase L2 (2-acylglycerophosphoglycerol, n-C18:1)
   2-Acyl-sn-glycero-3-phosphoglycerol (n-C18:1) + Water -> Glycerophosphoglycerol + proton + octadecenoate (n-C18:1)  (cytosol)
   Genes: Sphingomonas_sp._MAG_01__testmultiplegenomes.RAST.CDS.2579

130. Malonyl-ACP synthase
   Acetoacetyl-ACP + Carbon dioxide + Coenzyme A -> Acetyl-CoA + proton + Malonyl-[acyl-carrier protein]  (cytosol)
   Genes: Sphingomonas_sp._MAG_01__testmultiplegenomes.RAST.CDS.960

Genes: Sphingomonas_sp._MAG_01__testmultiplegenomes.RAST.CDS.3286, Sphingomonas_sp._MAG_01__testmultiplegenomes.RAST.CDS.3626, Sphingomonas_sp._MAG_01__testmultiplegenomes.RAST.CDS.3246, Sphingomonas_sp._MAG_01__testmultiplegenomes.RAST.CDS.261, Sphingomonas_sp._MAG_01__testmultiplegenomes.RAST.CDS.3283, Sphingomonas_sp._MAG_01__testmultiplegenomes.RAST.CDS.3378, Sphingomonas_sp._MAG_01__testmultiplegenomes.RAST.CDS.3977, Sphingomonas_sp._MAG_01__testmultiplegenomes.RAST.CDS.1399, Sphingomonas_sp._MAG_01__testmultiplegenomes.RAST.CDS.3058, Sphingomonas_sp._MAG_01__testmultiplegenomes.RAST.CDS.1048, Sphingomonas_sp._MAG_01__testmultiplegenomes.RAST.CDS.3731, Sphingomonas_sp._MAG_01__testmultiplegenomes.RAST.CDS.1049, Sphingomonas_sp._MAG_01__testmultiplegenomes.RAST.CDS.1364, Sphingomonas_sp._MAG_01__testmultiplegenomes.RAST.CDS.2579, Sphingomonas_sp._MAG_01__testmultiplegenomes.RAST.CDS.960, Sphingomonas_sp._MAG_01__testmultiplegenomes.RAST.CDS.2648, Sphingomonas_sp._MAG_01__testmultiplegenomes.RAST.CDS.2100, Sphingomonas_sp._MAG_01__testmultiplegenomes.RAST.CDS.1396, Sphingomonas_sp._MAG_01__testmultiplegenomes.RAST.CDS.3387, Sphingomonas_sp._MAG_01__testmultiplegenomes.RAST.CDS.2502, Sphingomonas_sp._MAG_01__testmultiplegenomes.RAST.CDS.3386

Subsystem: Glycerophospholipid metabolism